ascorbateglutathionecycle in an organism or community that the file does not name
Subsystem of Core_model_1_0_0_alpha (Subasree514/Flux_Simulations), a genome-scale metabolic model of an organism or community that the file does not name. It holds 5 reactions.

1. 1.8.5.1-RXN:Glutathione dehydrogenase (ascorbate) (1.8.5.1_RXN_m)
   2 GSH + L-DEHYDRO-ASCORBATE -> OXIDIZED-GLUTATHIONE + L-Ascorbate  (mitochondrion)

2. 1.8.5.1-RXN:Glutathione dehydrogenase (ascorbate) (1.8.5.1_RXN_p)
   L-DEHYDRO-ASCORBATE + 2 GSH -> OXIDIZED-GLUTATHIONE + L-Ascorbate  (plastid)

3. RXN-3521:NIL (RXN_3521_p), EC 1.11.1.11
   2 L-Ascorbate + HYDROGEN-PEROXIDE -> 2 H2O + 2 monodehydroascorbate radical  (plastid)

4. RXN-3522:NIL (RXN_3522_p), EC 1.6.5.4
   H+ + NADPH + 2 monodehydroascorbate radical -> NADP + 2 L-Ascorbate  (plastid)

5. RXN-3523:NIL (RXN_3523_p)
   2 monodehydroascorbate radical -> L-DEHYDRO-ASCORBATE + L-Ascorbate  (plastid)